filtered-Reactions.tbl (DriesClose/Validation-PaRMMoSaHN): 5-aminoimidazole ribonucleotide biosynthesis II
Organism: an organism or community that the file does not name
4 reactions and 4 genes.

reaction | equation | compartment | EC | gene rule | PMID
rxn00790_c0: 5-phosphoribosylamine:diphosphate phospho-alpha-D-ribosyltransferase (glutamate-amidating) | H2O + L-Glutamine + PRPP -> H+ + L-Glutamate + PPi + 5-Phosphoribosylamine | cytosol | 2.4.2.14 | OCPOBL_18950 | -
rxn02895_c0: 5-Phospho-D-ribosylamine:glycine ligase (ADP-forming) | ATP + Glycine + 5-Phosphoribosylamine -> H+ + ADP + Phosphate + GAR | cytosol | 6.3.4.13, 6.3.1.3 | OCPOBL_12060 | -
rxn03084_c0: 5'-Phosphoribosylformylglycinamide:L-glutamine amido-ligase (ADP-forming) | H2O + ATP + L-Glutamine + N-Formyl-GAR -> H+ + ADP + Phosphate + L-Glutamate + 5'-Phosphoribosylformylglycinamidine | cytosol | 6.3.5.3 | OCPOBL_28050 | -
rxn02937_c0: 2-(Formamido)-N1-(5-phosphoribosyl)acetamidine cyclo-ligase (ADP-forming) | ATP + 5'-Phosphoribosylformylglycinamidine -> H+ + ADP + Phosphate + AIR | cytosol | 6.3.3.1 | OCPOBL_12070 | -